# Glycolysis / Gluconeogenesis - Variovorax sp. YR566
KEGG pathway vay00010
Organism: Variovorax sp. YR566 (Prokaryotes > Bacteria > Betaproteobacteria > Variovorax)
Projected from a reference pathway through KEGG orthologs, so not all of it need apply to this organism.
Only part of this genome's gene assignments is listed here.
Class: Metabolism > Carbohydrate metabolism

Reactions
D-Glyceraldehyde 3-phosphate <=> 3-Phospho-D-glyceroyl phosphate. D-Glyceraldehyde 3-phosphate + Orthophosphate + NAD+ <=> 3-Phospho-D-glyceroyl phosphate + NADH + H+ (R01061, EC 1.2.1.12). Catalysed by glyceraldehyde 3-phosphate dehydrogenase (phosphorylating): gap (ACTG4X_00465).
3-Phospho-D-glycerate <=> 2-Phospho-D-glycerate. 2-Phospho-D-glycerate <=> 3-Phospho-D-glycerate (R01518, EC 5.4.2.11). Catalysed by 2,3-bisphosphoglycerate-dependent phosphoglycerate mutase: gpmA (ACTG4X_27685).
Pyruvate + Thiamin diphosphate => 2-(alpha-Hydroxyethyl)thiamine diphosphate. Pyruvate + Thiamin diphosphate <=> 2-(alpha-Hydroxyethyl)thiamine diphosphate + CO2 (R00014, EC 1.2.4.1). Catalysed by pyruvate dehydrogenase E1 component: aceE (ACTG4X_14775).
2-(alpha-Hydroxyethyl)thiamine diphosphate + Enzyme N6-(lipoyl)lysine <=> [Dihydrolipoyllysine-residue acetyltransferase] S-acetyldihydrolipoyllysine + Thiamin diphosphate (R03270, EC 1.2.4.1). Catalysed by pyruvate dehydrogenase E1 component: aceE.
Enzyme N6-(dihydrolipoyl)lysine <=> Enzyme N6-(lipoyl)lysine. Enzyme N6-(dihydrolipoyl)lysine + NAD+ <=> Enzyme N6-(lipoyl)lysine + NADH + H+ (R07618, EC 1.8.1.4). Catalysed by dihydrolipoyl dehydrogenase: lpdA (ACTG4X_14790), lpdA (ACTG4X_14840).
Pyruvate <=> Phosphoenolpyruvate. ATP + Pyruvate + H2O <=> AMP + Phosphoenolpyruvate + Orthophosphate (R00199, EC 2.7.9.2). Catalysed by pyruvate, water dikinase: ppsA (ACTG4X_22970).
Acetaldehyde <=> Acetate. Acetaldehyde + NADP+ + H2O <=> Acetate + NADPH + H+ (R00711, EC 1.2.1.-). Catalysed by aldehyde dehydrogenase: adh (ACTG4X_21490).
D-Glucose 1-phosphate <=> alpha-D-Glucose 6-phosphate (R00959, EC 5.4.2.2). Catalysed by phosphoglucomutase: pgm (ACTG4X_18915).
